One subsystem of AGORA2 Shigella flexneri 4343 70, a genome-scale metabolic model of Shigella flexneri 4343 70, version 2.01: 3 reactions and 3 genes.

- (S)-3-hydroxybutanoyl-CoA(4-) ⇌ (R)-3-hydroxybutanoyl-CoA(4-) in the cytosol. (S)-3-Hydroxybutanoyl-coa[c] 3-epimerase (EC 5.1.2.3), encoded by SF434370_RS03875.
- (R)-3-hydroxybutyrate + NAD+ ⇌ Acetoacetate + H+ + NADH in the cytosol. (R)-3-Hydroxybutanoate:NAD+ oxidoreductase (EC 1.1.1.30), encoded by SF434370_RS07245.
- H2O + NAD+ + Succinic semialdehyde ⇌ 2 H+ + NADH + Succinate in the cytosol. succinate-semialdehyde dehydrogenase (NAD), reversible (EC 1.2.1.16, 1.2.1.24), encoded by SF434370_RS11600.

Subsystem: Butanoate metabolism